Lactobacillus rhamnosus strain Lrh2 (Tjmoutinho/Lactobacillus), a genome-scale metabolic model of Lacticaseibacillus rhamnosus: subsystems with one or two reactions
The model file names no subsystems; reactions are grouped by the subsystem or pathway that their identifiers have in BiGG, VMH, KEGG or MetaCyc, so a group may be only a fragment of its pathway.

Limonene and pinene degradation
1. trans-2-Methyl-5-isopropylhexa-2,5-dienal dehydrogenase, EC 1.2.1.-
   H2O + NAD + trans-2-Methyl-5-isopropylhexa-2,5-dienal ⇌ NADH + 2 H+ + trans-2-Methyl-5-isopropylhexa-2,5-dienoic acid  (cytosol)
   Genes: 47715_._163_._peg_._1209
2. cis-2-Methyl-5-isopropylhexa-2,5-dienal dehydrogenase, EC 1.2.1.-
   H2O + NAD + cis-2-Methyl-5-isopropylhexa-2,5-dienal ⇌ NADH + 2 H+ + cis-2-Methyl-5-isopropylhexa-2,5-dienoic acid  (cytosol)
   Genes: 47715_._163_._peg_._1209

S-adenosyl-L-methionine cycle I
1. S-ribosylhomocysteine lyase, EC 4.4.1.21
   S-Ribosylhomocysteine → Homocysteine + 4-5-dihydroxy-2-3-pentanedione  (cytosol)
   Genes: 47715_._163_._peg_._2816

superpathway of purines degradation in plants
1. Guanosine aminohydrolase, EC 3.5.4.15
   H2O + H+ + Guanosine ⇌ NH3 + Xanthosine  (cytosol)
   Genes: 47715_._163_._peg_._1327

glycerol-3-phosphate to cytochrome bo oxidase electron transfer
1. sn-glycerol 3-phosphate:ubiquinone-8 oxidoreductase, EC 1.1.5.3, 1.1.99.5
   Glycerol-3-phosphate + Ubiquinone-8 → Glycerone-phosphate + Ubiquinol-8  (cytosol)
   Genes: 47715_._163_._peg_._514
2. anaerobic glycerol-3-phosphate dehydrogenase, EC 1.1.5.3, 1.1.99.5
   Glycerol-3-phosphate + 2-Demethylmenaquinone 8 → Glycerone-phosphate + 2-Demethylmenaquinol 8  (cytosol)
   Genes: 47715_._163_._peg_._514

(aminomethyl)phosphonate degradation
1. diphosphate phosphohydrolase, EC 3.6.1.1
   H2O + PPi → 2 Phosphate + H+  (cytosol)
   Genes: 47715_._163_._peg_._2407

beta-Alanine metabolism
1. N-Acetyl-beta-alanine amidohydrolase, EC 3.5.1.21
   H2O + N-Acetyl-beta-alanine ⇌ Acetate + beta-Alanine  (cytosol)
   Genes: 47715_._163_._peg_._1942 or 47715_._163_._peg_._2354
2. beta-alanyl-CoA ammonia-lyase (acryloyl-CoA-forming), EC 4.3.1.6
   beta-Alanyl-CoA ⇌ NH3 + Acrylyl-CoA  (cytosol)
   Genes: 47715_._163_._peg_._1663

Phosphonate and phosphinate metabolism
1. CTP:ethanolamine-phosphate cytidylyltransferase, EC 2.7.7.14
   CTP + Ciliatine ⇌ PPi + H+ + CMPciliatine  (cytosol)
   Genes: 47715_._163_._peg_._358

pyruvate fermentation to opines
1. N-(D-1-carboxyethyl)-beta-alanine:NAD+ oxidoreductase (beta-alanine-forming), EC 1.5.1.26
   H2O + NAD + beta-Alanopine ⇌ NADH + Pyruvate + H+ + beta-Alanine  (cytosol)
   Genes: 47715_._163_._peg_._2128

Fatty Acid Degradation
1. Acetyl-CoA:acetyl-CoA C-acetyltransferase, EC 2.3.1.9
   2 Acetyl-CoA ⇌ CoA + Acetoacetyl-CoA  (cytosol)
   Genes: 47715_._163_._peg_._1541 or 47715_._163_._peg_._1541
2. primary_alcohol:NAD+ oxidoreductase, EC 1.1.1.1, 1.1.1.71
   NAD + 1-Alcohol ⇌ NADH + H+ + RCHO  (cytosol)
   Genes: 47715_._163_._peg_._2537 or 47715_._163_._peg_._3174

Steroid biosynthesis
1. rxn07312, EC 2.1.1.41
   S-Adenosyl-L-methionine + Cycloartenol ⇌ S-Adenosyl-homocysteine + H+ + 24-Methylenecycloartanol  (cytosol)
   Genes: 47715_._163_._peg_._2127
2. S-Adenosyl-L-methionine:zymosterol C-methyltransferase, EC 2.1.1.41
   S-Adenosyl-L-methionine + Zymosterol ⇌ S-Adenosyl-homocysteine + H+ + Fecosterol  (cytosol)
   Genes: 47715_._163_._peg_._2127

fructan biosynthesis
1. sucrose:sucrose 1'-beta-D-fructosyltransferase, EC 2.4.1.99
   2 Sucrose ⇌ D-Glucose + 1F-beta-D-Fructosylsucrose  (cytosol)
   Genes: 47715_._163_._peg_._1080 or 47715_._163_._peg_._697

glycerol degradation I
1. glycerol transport in/out via diffusion reversible
   Glycerol [cytosol] ⇌ Glycerol [extracellular]
   Genes: 47715_._163_._peg_._1161 or 47715_._163_._peg_._513

citrate lyase activation
1. ATP:3'-dephospho-CoA 5-triphosphoribosyltransferase, EC 2.4.2.52, 2.7.8.25
   ATP + Dephospho-CoA ⇌ Adenine + 2'-(5''-triphosphoribosyl)-3'-dephospho-CoA  (cytosol)
   Genes: 47715_._163_._peg_._211

Clavulanic acid biosynthesis
1. rxn03762, EC 2.5.1.66
   L-Arginine + Glyceraldehyde3-phosphate ⇌ Phosphate + H+ + L-N2-(2-Carboxyethyl)arginine  (cytosol)
   Genes: 47715_._163_._peg_._2230

Aminobenzoate degradation
1. Acylamide aminohydrolase, EC 3.5.1.4
   H2O + Benzamide → NH3 + Benzoate  (cytosol)
   Genes: 47715_._163_._peg_._3008

Synthesis and degradation of ketone bodies
1. acetyl-CoA:acetoacetyl-CoA C-acetyltransferase (thioester-hydrolysing, carboxymethyl-forming), EC 2.3.3.10, 4.1.3.5
   H2O + Acetyl-CoA + Acetoacetyl-CoA → CoA + H+ + HMG-CoA  (cytosol)
   Genes: 47715_._163_._peg_._1543

Arachidonic acid metabolism
1. Glutathione: 15-HPETE oxidoreductase, EC 1.11.1.9
   2 GSH + 15(S)-HPETE ⇌ H2O + Oxidized glutathione + 15(S)-HETE  (cytosol)
   Genes: 47715_._163_._peg_._2760
2. Glutathione: 5-HPETE oxidoreductase, EC 1.11.1.9
   2 GSH + 5(S)-HPETE ⇌ H2O + Oxidized glutathione + 5-HETE  (cytosol)
   Genes: 47715_._163_._peg_._2760

Ether lipid metabolism
1. rxn07261, EC 2.7.8.1
   CMP + 2 H+ + Plasmenylethanolamine ⇌ CDPethanolamine + 1-Alkenyl-2-acylglycerol  (cytosol)
   Genes: 47715_._163_._peg_._905
2. CDPethanolamine:1-alkyl-2-acylglycerol ethanolaminephosphotransferase, EC 2.7.8.1
   CDPethanolamine + 1-Alkyl-2-acylglycerol ⇌ CMP + 2 H+ + 1-Alkyl-2-acylglycerophosphoethanolamine  (cytosol)
   Genes: 47715_._163_._peg_._905

Lipoic acid metabolism
1. ATP:lipoate adenylyltransferase, EC 2.7.7.63
   ATP + Lipoate ⇌ PPi + Lipoyl-AMP  (cytosol)
   Genes: 47715_._163_._peg_._1866

succinoglycan biosynthesis
1. UDP galactose:undecaprenyl-phosphate galactose phosphotransferase, EC 2.7.8.6
   UDP-galactose + Undecaprenylphosphate ⇌ UMP + alpha-D-Galactosyl-diphosphoundecaprenol  (cytosol)
   Genes: 47715_._163_._peg_._39 or 47715_._163_._peg_._650

Selenocompound metabolism
1. selenophosphate:L-seryl-tRNASec selenium transferase, EC 2.9.1.1
   H+ + Selenophosphate + L-Seryl-tRNA(Sec) ⇌ Phosphate + L-Selenocysteinyl-tRNA(Sec)  (cytosol)
   Genes: 47715_._163_._peg_._2041 or 47715_._163_._peg_._350

Polycyclic aromatic hydrocarbon degradation
1. rxn03921, EC 1.2.1.-
   H2O + NAD + 1-Hydroxy-2-naphthaldehyde ⇌ NADH + 2 H+ + 1-Hydroxy-2-naphthoate  (cytosol)
   Genes: 47715_._163_._peg_._1209
2. 2-formylbenzoate:NAD+ oxidoreductase, EC 1.2.1.78
   H2O + NAD + o-Formylbenzoic acid ⇌ NADH + 2 H+ + Phthalate  (cytosol)
   Genes: 47715_._163_._peg_._1209

Lysine degradation
1. 6-Amino-2-oxohexanoate cyclation
   2-Oxo-6-aminocaproate → H2O + H+ + delta1-Piperideine-2-carboxylate  (cytosol)
2. N2-(D-1-carboxylethyl)-L-lysine:NADP+ oxidoreductase (L-lysine-forming), EC 1.5.1.16
   H2O + NADP + Lysopine ⇌ NADPH + Pyruvate + L-Lysine + H+  (cytosol)
   Genes: 47715_._163_._peg_._2355

Flavone and flavonol biosynthesis
1. S-Adenosyl-L-methionine:5,7,4'-trihydroxyflavone 4'-O-methyltransferase, EC 2.1.1.75
   S-Adenosyl-L-methionine + Apigenin ⇌ S-Adenosyl-homocysteine + H+ + Acacetin  (cytosol)
   Genes: 47715_._163_._peg_._1394

rubber biosynthesis
1. Farnesyl diphosphate:Isopentenyl diphosphate farnesyl cistransferase, EC 2.5.1.-
   Isopentenyldiphosphate + Farnesyldiphosphate → PPi + H+ + trans,trans,cis-Geranylgeranyl diphosphate  (cytosol)
   Genes: 47715_._163_._peg_._1998 or 47715_._163_._peg_._319

Nitrogen metabolism
1. nitrite:NADP+ oxidoreductase, EC 1.7.1.2, 1.7.1.3
   H2O + NADP + Nitrite ⇌ NADPH + H+ + Nitrate  (cytosol)
   Genes: 47715_._163_._peg_._2741

sophoraflavanone G biosynthesis
1. dimethylallyl-diphosphate:leachianone-G 2''-dimethylallyltransferase, EC 2.5.1.71
   DMAPP + Leachianone G ⇌ PPi + H+ + Sophoraflavanone G  (cytosol)
   Genes: 47715_._163_._peg_._289 or 47715_._163_._peg_._591

glycerol degradation V
1. Phosphoenolpyruvate:glycerone phosphotransferase, EC 2.7.1.121
   Phosphoenolpyruvate + Glycerone ⇌ Pyruvate + Glycerone-phosphate  (cytosol)
   Genes: 47715_._163_._peg_._2884 or 47715_._163_._peg_._2884 or 47715_._163_._peg_._2883 or 47715_._163_._peg_._2882

heterolactic fermentation
1. rxn11040, EC 1.1.1.343, 1.1.1.44
   NAD + 6-Phospho-D-gluconate ⇌ NADH + CO2 + D-Ribulose5-phosphate  (cytosol)
   Genes: 47715_._163_._peg_._2527 or 47715_._163_._peg_._428 or 47715_._163_._peg_._933

ATP biosynthesis
1. F(1)-ATPase, EC 3.6.3.14, 7.1.2.2
   ADP [cytosol] + Phosphate [cytosol] + 4 H+ [extracellular] ⇌ H2O [cytosol] + ATP [cytosol] + 3 H+ [cytosol]
   Genes: (47715_._163_._peg_._1735 or 47715_._163_._peg_._217) and 47715_._163_._peg_._1731 and 47715_._163_._peg_._1732 and 47715_._163_._peg_._1734 and 47715_._163_._peg_._216

D-Alanine metabolism
1. alanine racemase, EC 5.1.1.1
   L-Alanine ⇌ D-Alanine  (cytosol)
   Genes: 47715_._163_._peg_._2221 or 47715_._163_._peg_._2370
2. D-AlanineD-Alanine ligase (ADP-forming), EC 6.3.2.4
   ATP + 2 D-Alanine → ADP + Phosphate + H+ + Ala-Ala  (cytosol)

Lipopolysaccharide biosynthesis
1. CTP:3-deoxy-D-manno-octulosonate cytidylyltransferase, EC 2.7.7.38
   CTP + KDO → PPi + H+ + CMP-KDO  (cytosol)
   Genes: 47715_._163_._peg_._1997

superpathway of methylglyoxal degradation
1. D-lactate dehydrogenase, EC 1.1.-.-, 1.1.2.4, 1.1.5.-
   D-Lactate + Ubiquinone-8 → Pyruvate + Ubiquinol-8  (cytosol)
   Genes: 47715_._163_._peg_._2685 or 47715_._163_._peg_._565

aerobic respiration I (cytochrome c)
1. dihydronicotinamide adenine dinucleotide-coenzyme Q reductase, EC 1.6.5.2, 1.6.5.3, 1.6.5.9
   NADH + H+ + Ubiquinone-8 → NAD + Ubiquinol-8  (cytosol)
   Genes: 47715_._163_._peg_._560

dibenzothiophene desulfurization
1. 2'-hydroxybiphenyl-2-sulfinate sulfohydrolase, EC 3.13.1.3
   H2O + 2'-Hydroxybiphenyl-2-sulfinate ⇌ Sulfite + 2-Biphenylol  (cytosol)
   Genes: 47715_._163_._peg_._3177

lactose degradation II
1. 3-Ketolactose galactohydrolase, EC 3.2.1.23
   H2O + 3-Ketolactose ⇌ beta-D-Glucose + 3-Keto-beta-D-galactose  (cytosol)
   Genes: 47715_._163_._peg_._1944

Carotenoid biosynthesis
1. violaxanthin-neoxanthin isomerase (epoxide-opening), EC 5.3.99.9
   Violaxanthin ⇌ Neoxanthin  (cytosol)
   Genes: 47715_._163_._peg_._126 or 47715_._163_._peg_._620
2. violaxanthin-neoxanthin isomerase (epoxide-opening), EC 5.3.99.9
   9'-cis-Neoxanthin ⇌ 9-cis-Violaxanthin  (cytosol)
   Genes: 47715_._163_._peg_._126 or 47715_._163_._peg_._620

Cyanoamino acid metabolism
1. (Z)-phenylacetaldehyde-oxime hydro-lyase, EC 4.99.1.7
   (Z)-Phenylacetaldehyde oxime ⇌ H2O + Benzyl cyanide  (cytosol)
   Genes: 47715_._163_._peg_._2221

ophiobolin F biosynthesis
1. geranylgeranyl-diphosphate:isopentenyl-diphosphate transtransferase, EC 2.5.1.81
   Isopentenyldiphosphate + Geranylgeranyl diphosphate → PPi + H+ + pendp  (cytosol)
   Genes: (47715_._163_._peg_._1831 or 47715_._163_._peg_._1903 or 47715_._163_._peg_._870) or 47715_._163_._peg_._1904

Metabolism of xenobiotics by cytochrome P450
1. Trichloroethanol:NAD+ oxidoreductase, EC 1.1.1.1
   NADH + H+ + Chloral hydrate ⇌ H2O + NAD + Trichloroethanol  (cytosol)
   Genes: 47715_._163_._peg_._2537 or 47715_._163_._peg_._3174

Glycosphingolipid biosynthesis - ganglio series
1. CMP-N-acetylneuraminate:alpha-N-acetylneuraminyl-2,3-beta-D-galactoside alpha-2,8-N-acetylneuraminyltransferase, EC 2.4.99.8
   CMP-N-acetylneuraminate + GM3 ⇌ CMP + H+ + GD3  (cytosol)
   Genes: 47715_._163_._peg_._201
2. D-Galactosyl-N-acetyl-D-galactosaminyl-(N-acetylneuraminyl)-D- galactosyl-D-glucosylceramide galactohydrolase, EC 3.2.1.23
   H2O + GM1 ⇌ Galactose + GM2  (cytosol)
   Genes: 47715_._163_._peg_._1944

Benzoate degradation
1. 4-Carboxymuconolactone carboxy-lyase, EC 4.1.1.44
   H+ + 4-Carboxymuconolactone → CO2 + 3-oxoadipate-enol-lactone  (cytosol)
   Genes: 47715_._163_._peg_._2918 or 47715_._163_._peg_._2919
2. 4-hydroxybenzoate,NADPH:oxygen oxidoreductase (1-hydroxylating, decarboxylating), EC 1.14.13.64
   H2O + NADP + CO2 + Quinol → NADPH + O2 + 2 H+ + 4-Hydroxybenzoate  (cytosol)

long-chain fatty acid activation
1. acyl-coenzyme A ligase, EC 6.2.1.3
   ATP + CoA + ocdca → PPi + AMP + H+ + strcoa  (cytosol)
   Genes: 47715_._163_._peg_._3134 or 47715_._163_._peg_._3135
2. acyl-coenzyme A ligase, EC 6.2.1.3
   ATP + CoA + Myristic acid → PPi + AMP + H+ + Myristoyl-CoA  (cytosol)
   Genes: 47715_._163_._peg_._3134 or 47715_._163_._peg_._3135

vicianin bioactivation
1. rxn02604, EC 3.2.1.119
   Mandelonitrile + Vicianose ⇌ H2O + (R)-Vicianin  (cytosol)
   Genes: 47715_._163_._peg_._344

L-lysine biosynthesis V
1. rxn04658, EC 1.2.1.-
   NADPH + H+ + N2-Acetyl-L-aminoadipyl-delta-phosphate → NADP + Phosphate + N2-Acetyl-L-aminoadipate semialdehyde  (cytosol)
   Genes: 47715_._163_._peg_._1209

superpathway of cytosolic glycolysis (plants), pyruvate dehydrogenase and TCA cycle
1. 2-Oxoglutarate dehydrogenase complex, EC 1.2.1.M9, 1.2.4.2, 1.8.1.4
   NAD + CoA + 2-Oxoglutarate ⇌ NADH + CO2 + Succinyl-CoA  (cytosol)
   Genes: 47715_._163_._peg_._886

Drug metabolism - other enzymes
1. 5-fluorouridine monophosphate:diphosphate phospho-alpha-D-ribosyl-transferase, EC 2.4.2.10
   PRPP + 5-FU ⇌ PPi + 5-Fluorouridine monophosphate  (cytosol)
   Genes: 47715_._163_._peg_._1439 or 47715_._163_._peg_._1440
2. 5'-deoxy-5-fluorocytidine aminohydrolase, EC 3.5.4.5
   H2O + H+ + 5'-Deoxy-5-fluorocytidine ⇌ NH3 + Doxifluridine  (cytosol)
   Genes: 47715_._163_._peg_._197

Styrene degradation
1. AMID5, EC 3.5.1.4
   H2O + Acrylamide → NH3 + Acrylate  (cytosol)
   Genes: 47715_._163_._peg_._3008

C5-Branched dibasic acid metabolism
1. methyloxaloacetate carboxy-lyase (2-oxobutanoate-forming), EC 4.1.1.3
   CO2 + 2-Oxobutyrate ⇌ H+ + Methyloxaloacetate  (cytosol)
   Genes: 47715_._163_._peg_._1986
2. (3S)-citramalyl-CoA hydro-lyase (itaconyl-CoA-forming), EC 4.2.1.56
   L-Citramalyl-CoA ⇌ H2O + Itaconyl-CoA  (cytosol)
   Genes: 47715_._163_._peg_._2905 or 47715_._163_._peg_._2906

Tyrosine metabolism
1. 4-Hydroxyphenylpyruvate:oxygen oxidoreductase (decarboxylating), EC 1.2.3.13
   O2 + 2 p-hydroxyphenylpyruvate ⇌ 2 CO2 + 2 4-Hydroxyphenylacetate  (cytosol)
   Genes: 47715_._163_._peg_._1544 or 47715_._163_._peg_._627 or 47715_._163_._peg_._628
2. 3,4-Dihydroxyphenylethyleneglycol:NAD+ oxidoreductase, EC 1.1.1.1
   NAD + 3,4-Dihydroxyphenylethyleneglycol ⇌ NADH + H+ + 3,4-Dihydroxymandelaldehyde  (cytosol)
   Genes: 47715_._163_._peg_._2537 or 47715_._163_._peg_._3174

sedoheptulose bisphosphate bypass
1. ATP:Sedoheptulose 7-phosphate 1-phosphotransferase, EC 2.7.1.11
   ATP + Sedoheptulose7-phosphate ⇌ ADP + H+ + Sedoheptulose 1,7-bisphosphate  (cytosol)
   Genes: 47715_._163_._peg_._1311 or 47715_._163_._peg_._1057

pentose phosphate pathway (oxidative branch) I
1. D-glucose-6-phosphate:NADP+ 1-oxidoreductase, EC 1.1.1.363, 1.1.1.49
   NADP + D-glucose-6-phosphate ⇌ NADPH + H+ + 6-phospho-D-glucono-1-5-lactone  (cytosol)
   Genes: 47715_._163_._peg_._2535

2'-deoxymugineic acid phytosiderophore biosynthesis
1. S-adenosyl-L-methionine:S-adenosyl-L-methionine 3-amino-3-carboxypropyltransferase, EC 2.5.1.43
   3 S-Adenosyl-L-methionine ⇌ 4 H+ + 3 5-Methylthioadenosine + Nicotianamine  (cytosol)
   Genes: 47715_._163_._peg_._1355

superpathway of pentose and pentitol degradation
1. D-Arabinonate hydro-lyase, EC 4.2.1.5
   D-Arabinonate ⇌ H2O + 2-Dehydro-3-deoxy-D-xylonate  (cytosol)
   Genes: 47715_._163_._peg_._2887

glycine betaine biosynthesis IV (from glycine)
1. S-adenosyl-L-methionine:N,N-dimethylglycine N-methyltransferase, EC 2.1.1.-, 2.1.1.157, 2.1.1.161
   S-Adenosyl-homocysteine + H+ + BET → S-Adenosyl-L-methionine + Dimethylglycine  (cytosol)
2. S-adenosyl-L-methionine:sarcosine N-methyltransferase, EC 2.1.1.-, 2.1.1.156, 2.1.1.157
   S-Adenosyl-homocysteine + H+ + Dimethylglycine → S-Adenosyl-L-methionine + Sarcosine  (cytosol)

superpathway of chorismate metabolism
1. 1,4-dihydroxy-2-naphthoate octaprenyltransferase, EC 2.5.1.74
   1-4-Dihydroxy-2-naphthoate + Farnesylfarnesylgeraniol → CO2 + PPi + 2-Demethylmenaquinol 8  (cytosol)
2. S-adenosylmethione:2-demthylmenaquinole methyltransferase (menaquinone 8), EC 2.1.1.163
   S-Adenosyl-L-methionine + 2-Demethylmenaquinol 8 → S-Adenosyl-homocysteine + H+ + Menaquinol 8  (cytosol)

poly(ribitol phosphate) wall teichoic acid biosynthesis I (B. subtilis)
1. UDP-N-acetyl-D-mannosamine:N-acetyl-beta-D-glucosaminyldiphosphoundecaprenol beta-1,4-N-acetylmannosaminyltransferase, EC 2.4.1.187
   UDP-N-acetyl-D-mannosamine + Undecaprenyl diphospho N-acetyl-glucosamine → UDP + N-Acetyl-beta-D-mannosaminyl-1,4-N-acetyl-D- glucosaminyldiphosphoundecaprenol  (cytosol)

L-leucine degradation I
1. 4-methyl-2-oxopentanoate:NAD+ oxidoreductase (CoA-mehtylpropanoylating), EC 1.2.1.25
   NAD + CoA + 4MOP → NADH + CO2 + Isovaleryl-CoA  (cytosol)

enterobacterial common antigen biosynthesis
1. UDP-N-acetyl-D-glucosamine:undecaprenyl-phosphate N-acetyl-D-glucosamine phosphotransferase, EC 2.7.8.33
   UDP-N-acetylglucosamine + Undecaprenylphosphate → UMP + Undecaprenyl diphospho N-acetyl-glucosamine  (cytosol)

L-isoleucine degradation I
1. (S)-3-methyl-2-oxopentanoate:NAD+ 2-oxidoreductase (CoA-methylbutanoylating), EC 1.2.1.-, 1.2.1.25
   NAD + CoA + 3MOP → NADH + CO2 + 2-Methylbutyryl-CoA  (cytosol)